Chloroalkane and chloroalkene degradation in Eggerthella sp. CAG:1427 (metagenomic species pangenome msp_1217)
Subsystem of Gut microbiome atlas model msp_1217, a genome-scale metabolic model of Eggerthella sp. CAG:1427 (metagenomic species pangenome msp_1217). It holds 5 reactions.
The model file names no subsystems; reactions are grouped by the subsystem or pathway that their identifiers have in BiGG, VMH, KEGG or MetaCyc, so a group may be only a fragment of its pathway.

1. Chloroacetaldehyde:NAD+ oxidoreductase, EC 1.2.1.3
   H2O + NAD + 2-Chloroethanal → NADH + 2 H+ + Chloroacetic acid  (cytosol)

2. trans-3-Chloro-2-propene-1-ol:NAD+ oxidoreductase, EC 1.1.1.1
   NAD + trans-3-Chloro-2-propene-1-ol ⇌ NADH + H+ + 3-Chloroallyl aldehyde  (cytosol)

3. rxn03552, EC 1.2.1.3
   H2O + 3-Chloroallyl aldehyde → 3 H+ + trans-3-Chloroacrylic acid  (cytosol)

4. cis-3-Chloro-2-propene-1-ol:NAD+ oxidoreductase, EC 1.1.1.1
   NAD + cis-3-Chloro-2-propene-1-ol ⇌ NADH + H+ + cis-3-Chloroallyl aldehyde  (cytosol)

5. rxn06890, EC 1.2.1.3
   H2O + cis-3-Chloroallyl aldehyde → 3 H+ + cis-3-Chloroacrylic acid  (cytosol)